Path2Models BMID000000140542: Tryptophan metabolism
Organism: Bacillus atrophaeus (strain 1942)
10 reactions and 16 genes.
The model assigns no subsystems; reactions are grouped by the KEGG pathway of their KEGG reaction, so a group may be only a fragment of its pathway. Arrows are two-way because the pipeline did not curate directions.

- H2O + crotonoyl-CoA(4-) <=> (S)-3-hydroxybutanoyl-CoA(4-) in the intracellular. (S)-3-Hydroxybutanoyl-CoA hydro-lyase (EC 4.2.1.-, 4.2.1.116, 4.2.1.17, 4.2.1.55), encoded by BATR1942_12030 or MetaCyc_GHTA_587_MONOMER or MetaCyc_GHTA_2887_MONOMER.
- H(+) + NADH(2-) + acetoacetyl-CoA(4-) <=> (S)-3-hydroxybutanoyl-CoA(4-) + NAD(+) in the intracellular. (S)-3-Hydroxybutanoyl-CoA:NAD+ oxidoreductase (EC 1.1.1.157, 1.1.1.211, 1.1.1.35), encoded by BATR1942_14340 or BATR1942_10385.
- CoA + 2-oxoadipate(2-) + NAD(+) <=> NADH(2-) + CO(2) + glutaryl-CoA(5-) in the intracellular. 2-oxoadipate dehydrogenase complex (EC 1.2.1.52, 1.2.4.2, 1.8.1.4, 2.3.1.61), encoded by BATR1942_08355.
- H2O + indole-3-acetaldehyde + NAD(+) <=> 2 H(+) + NADH(2-) + indole-3-acetate in the intracellular. Indole-3-acetaldehyde:NAD+ oxidoreductase (EC 1.2.1.3), encoded by BATR1942_01265 or BATR1942_08325 or BATR1942_16875 or BATR1942_19880.
- 2 H(+) + NADH(2-) + (5-hydroxyindol-3-yl)acetate <=> (5-hydroxyindol-3-yl)acetaldehyde + H2O + NAD(+) in the intracellular. 5-Hydroxyindoleacetaldehyde:NAD+ oxidoreductase (EC 1.2.1.3), encoded by BATR1942_01265 or BATR1942_08325 or BATR1942_16875 or BATR1942_19880.
- H(+) + (5-hydroxyindol-3-yl)acetate + hydrogen peroxide <=> (5-hydroxyindol-3-yl)acetaldehyde + H2O + dioxygen in the intracellular. 5-hydroxyindoleacetaldehyde:oxygen oxidoreductase (EC 1.2.3.1), encoded by BATR1942_01265 or BATR1942_08325 or BATR1942_16875 or BATR1942_19880.
- 2 H(+) + 2 hydrogen peroxide + 2 superoxide + Cinnavalininate <=> 2 3-hydroxyanthranilate + 4 dioxygen in the intracellular. R02670 (EC 1.11.1.21, 1.11.1.6), encoded by BATR1942_02000 or BATR1942_17275 or BATR1942_17545.
- H2O + an oxidized flavoprotein + 6-hydroxymelatonin <=> melatonin + a reduced flavoprotein + dioxygen in the intracellular. substrate,reduced-flaboprotein:oxygen oxidoreductase (RH-hydroxylating or -epoxidizing) (EC 1.14.14.1), encoded by BATR1942_01195 or BATR1942_11285.
- CoA + acetoacetyl-CoA(4-) <=> 2 acetyl-CoA(4-) in the intracellular. Acetyl-CoA:acetyl-CoA C-acetyltransferase (EC 2.3.1.16, 2.3.1.9), encoded by BATR1942_10390.
- H2O + quinolinate(2-) <=> cis,cis-2-amino-3-(3-oxoprop-1-enyl)but-2-enedioate in the intracellular. R04293, no gene assigned.